SRR9274671.asm1 (Gibbons-Lab/2021_microbiome_course_data): Phosphate and sulfur
Organism: an organism or community that the file does not name
3 reactions.
The model file names no subsystems; reactions are grouped by the subsystem or pathway that their identifiers have in BiGG, VMH, KEGG or MetaCyc, so a group may be only a fragment of its pathway.

1. FMN dependent monooxygenase  hexanesulfonate
   Flavin mononucleotide reduced C17H21N4O9P + Hexanesulfonate + O2 => FMN C17H19N4O9P + H2O + H+ + Hexanal + Sulfite  (cytosol)

2. Sulfite reductase  NADPH2, EC 1.8.1.2
   3 H2O + Hydrogen sulfide + 3 NADP+ <=> 5 H+ + 3 NADPH + Sulfite  (cytosol)

3. FMN dependent monooxygenase  taurine
   Flavin mononucleotide reduced C17H21N4O9P + O2 + Taurine => Aminoacetaldehyde C2H5NO + FMN C17H19N4O9P + H2O + H+ + Sulfite  (cytosol)